beta-Alanine metabolism in Bacillus cereus AH187 (F4810/72)
Subsystem of AGORA 1.03 Bacillus cereus AH187 (F4810/72), a genome-scale metabolic model of Bacillus cereus AH187 (F4810/72). It holds 3 reactions and 4 genes.

- 4-Aminobutanal + H2O + NAD+ => 4-Aminobutanoate + 2 H+ + NADH in the cytosol. Aminobutyraldehyde Dehydrogenase (EC 1.2.1.-, 1.2.1.19, 1.2.1.3), encoded by 6666666.58844.peg.1637 or 6666666.58844.peg.3749 or 6666666.58844.peg.3742.
- 4-Aminobutanal + H2O + NADP+ <=> 4-Aminobutanoate + 2 H+ + NADPH in the cytosol. 4-Aminobutyraldehyde:nad[c]+ oxidoreductase, encoded by 6666666.58844.peg.1637 or 6666666.58844.peg.3749 or 6666666.58844.peg.3742.
- L-aspartate(1-) + H+ => beta-alanine + CO2 in the cytosol. Aspartate 1-Decarboxylase (EC 4.1.1.11, 4.1.1.15), encoded by 6666666.58844.peg.1897.